One subsystem of Pichia pastoris (edkerk/PichiaPastoris-GEM), a genome-scale metabolic model of Komagataella pastoris: 16 reactions and 17 genes.

1. Protoporphyrinogen-IX:oxygen oxidoreductase
   3 Oxygen_O2 + 2 Protoporphyrinogen IX_C34H40N4O4 → 6 H2O_H2O + 2 Protoporphyrin_C34H34N4O4  (mitochondrion)
   Genes: PAS_chr4_0055

2. protoheme ferro-lyase (protoporphyrin-forming)
   Protoporphyrin_C34H34N4O4 + Fe2+_Fe → 2 H+_H + Heme_C34H32FeN4O4  (mitochondrion)
   Genes: PAS_chr3_0264

3. Transferase
   Heme_C34H32FeN4O4 → Heme O_C49H58FeN4O5  (mitochondrion)
   Genes: PAS_chr1-3_0194

4. Transferase
   Heme O_C49H58FeN4O5 → Heme A_C49H56FeN4O6  (mitochondrion)
   Genes: PAS_chr4_0449

5. Cytochrome c apocytochrome-c-lyase
   Heme_C34H32FeN4O4 → Ferricytochrome c_C42H44FeN8O8S2R4  (mitochondrion)
   Genes: PAS_chr2-2_0293 and PAS_chr2-2_0290

6. Uroporphyrinogen I carboxy-lyase
   Uroporphyrinogen I_C40H44N4O16 → 4 CO2_CO2 + Coproporphyrinogen I_C36H44N4O8  (cytosol)
   Genes: PAS_chr3_0954

7. 5-aminolevulinate hydro-lyase (adding 5-aminolevulinate and
   2 5-Aminolevulinate_C5H9NO3 → 2 H2O_H2O + Porphobilinogen_C10H14N2O4  (cytosol)
   Genes: PAS_chr4_0418

8. porphobilinogen:(4-[2-carboxyethyl]-3-[carboxymethyl]pyrrol-2-
   H2O_H2O + 4 Porphobilinogen_C10H14N2O4 → 4 NH3_NH3 + Hydroxymethylbilane_C40H46N4O17  (cytosol)
   Genes: PAS_chr1-4_0303

9. Hydroxymethylbilane hydro-lyase(cyclizing)
   Hydroxymethylbilane_C40H46N4O17 → H2O_H2O + Uroporphyrinogen III_C40H44N4O16  (cytosol)
   Genes: PAS_chr2-1_0533

10. S-Adenosyl-L-methionine:uroporphyrin-III C-methyltransferase
   2 S-Adenosyl-L-methionine_C15H22N6O5S + Uroporphyrinogen III_C40H44N4O16 → 2 S-Adenosyl-L-homocysteine_C14H20N6O5S + Precorrin 2_C42H48N4O16  (cytosol)
   Genes: PAS_chr1-3_0078

11. S-Adenosyl-L-methionine:uroporphyrin-III C-methyltransferase
   NAD+_C21H28N7O14P2 + Precorrin 2_C42H48N4O16 → NADH_C21H29N7O14P2 + H+_H + Sirohydrochlorin_C42H46N4O16  (cytosol)
   Genes: PAS_chr1-4_0222

12. S-Adenosyl-L-methionine:uroporphyrin-III C-methyltransferase
   Fe2+_Fe + Sirohydrochlorin_C42H46N4O16 → 2 H+_H + Siroheme_C42H44FeN4O16  (cytosol)
   Genes: PAS_chr1-4_0222

13. L-ascorbate:oxygen oxidoreductase
   4 H+_H + Oxygen_O2 + 4 Fe2+_Fe → 2 H2O_H2O + 4 Fe3+_Fe  (cytosol)
   Genes: (PAS_chr2-1_0787) or (Q9C1Z1_PICPA)

14. FMNH2:NADP+ oxidoreductase
   H+_H + NADPH_C21H30N7O17P3 + FMN_C17H21N4O9P → NADP+_C21H29N7O17P3 + Reduced FMN_C17H23N4O9P  (cytosol)
   Genes: (PAS_chr3_0377) or (PAS_chr1-4_0139)

15. Uroporphyrinogen-III carboxy-lyase
   Uroporphyrinogen III_C40H44N4O16 → 4 CO2_CO2 + Coproporphyrinogen III_C36H44N4O8  (cytosol)
   Genes: PAS_chr3_0954

16. Coproporphyrinogen:oxygen oxidoreductase(decarboxylating)
   Oxygen_O2 + Coproporphyrinogen III_C36H44N4O8 → 2 H2O_H2O + 2 CO2_CO2 + Protoporphyrinogen IX_C34H40N4O4  (cytosol)
   Genes: PAS_chr3_0943

Subsystem: Porphyrin and chlorophyll metabolism